Nucleotide interconversion in Clostridium asparagiforme DSM 15981
Subsystem of AGORA 1.03 Clostridium asparagiforme DSM 15981, a genome-scale metabolic model of Clostridium asparagiforme DSM 15981. It holds 71 reactions and 65 genes.

1. 2,3-Cyclic UMP 3-nucleotidohydrolase
   2,3-cyclic UMP(1-) + Water → 3-UMP(2-) + proton  (cytosol)
   Genes: 518636.5.peg.4388

2. 2,3-Cyclic CMP 3-nucleotidohydrolase
   2,3-Cyclic CMP + Water → 3-cmp + proton  (cytosol)
   Genes: 518636.5.peg.4388

3. 2,3-Cyclic AMP 3-nucleotidohydrolase
   2,3-Cyclic AMP + Water → 3-AMP(2-) + proton  (cytosol)
   Genes: 518636.5.peg.4388

4. 2,3-Cyclic GMP 3-nucleotidohydrolase
   2,3-Cyclic GMP + Water → 3-GMP + proton  (cytosol)
   Genes: 518636.5.peg.4388

5. Adenylate Kinase, EC 2.7.4.3
   AMP + ATP ⇌ 2 ADP  (cytosol)
   Genes: 518636.5.peg.808

6. Adentylate Kinase (GTP), EC 2.7.4.10, 2.7.4.4
   AMP + GTP ⇌ ADP + GDP  (cytosol)
   Genes: 518636.5.peg.808

7. Adenylate Cyclase, EC 4.6.1.1
   ATP → 3,5-cyclic AMP(1-) + Diphosphate  (cytosol)
   Genes: 518636.5.peg.5322

8. ADPribose Diphosphatase, EC 3.6.1.13
   ADPribose + Water → AMP + 2 proton + alpha-D-Ribose 5-phosphate  (cytosol)
   Genes: 518636.5.peg.1012 or 518636.5.peg.1268 or 518636.5.peg.1316 or 518636.5.peg.2947 or 518636.5.peg.876

9. Adenylosuccinate Synthase, EC 6.3.4.4
   L-aspartate(1-) + GTP + IMP → N6-(1,2-Dicarboxyethyl)-AMP + GDP + 2 proton + hydrogenphosphate  (cytosol)
   Genes: 518636.5.peg.5635

10. 3, 5-Bisphosphate Nucleotidase, EC 3.1.3.7, 3.1.3.97
   Water + adenosine 3,5-bismonophosphate(4-) → AMP + hydrogenphosphate  (cytosol)

11. ATPcytidine 5-Phosphotransferase, EC 2.7.1.213, 2.7.1.48
   ATP + Cytidine → ADP + CMP + proton  (cytosol)
   Genes: 518636.5.peg.4140 or 518636.5.peg.5497

12. cytidine kinase (GTP), EC 2.7.1.213, 2.7.1.48
   Cytidine + GTP → CMP + GDP + proton  (cytosol)
   Genes: 518636.5.peg.4140 or 518636.5.peg.5497

13. Cytidylate Kinase (CMP), EC 2.7.4.14, 2.7.4.25
   ATP + CMP ⇌ ADP + CDP  (cytosol)
   Genes: 518636.5.peg.1317 or 518636.5.peg.2536 or 518636.5.peg.4285 or 518636.5.peg.4638 or 518636.5.peg.4877 or 518636.5.peg.731 or 518636.5.peg.866

14. adenylate kinase (CTP)
   AMP + CTP ⇌ ADP + CDP  (cytosol)
   Genes: 518636.5.peg.808

15. Nucleoside-Diphosphate Kinase (ATP:CDP), EC 2.7.4.6
   ATP + CDP ⇌ ADP + CTP  (cytosol)

16. dCTP deaminase, EC 3.5.4.13
   CTP + Water + proton → Ammonium + UTP  (cytosol)
   Genes: 518636.5.peg.3373

17. CTP Synthase (NH3), EC 6.3.4.2
   ATP + Ammonium + UTP → ADP + CTP + 2 proton + hydrogenphosphate  (cytosol)
   Genes: 518636.5.peg.1302

18. ribonucleoside-triphosphate reductase (CTP), EC 1.17.4.2
   CTP + Reduced thioredoxin → dCTP + Water + Oxidized thioredoxin  (cytosol)
   Genes: 518636.5.peg.1417 or 518636.5.peg.1426 or (518636.5.peg.4593 and 518636.5.peg.4594)

19. adenylate kinase (dCTP)
   AMP + dCTP ⇌ ADP + dCDP  (cytosol)
   Genes: 518636.5.peg.808

20. Cytidylate Kinase (dCMP), EC 2.7.4.13, 2.7.4.14, 2.7.4.25
   ATP + dCMP ⇌ ADP + dCDP  (cytosol)
   Genes: 518636.5.peg.1317 or 518636.5.peg.2536 or 518636.5.peg.4285 or 518636.5.peg.4638 or 518636.5.peg.4877 or 518636.5.peg.731 or 518636.5.peg.866

21. Nucleoside-Diphosphate Kinase (ATP:dCDP), EC 2.7.4.6
   ATP + dCDP ⇌ ADP + dCTP  (cytosol)

22. dCTP deaminase, EC 3.5.4.13
   dCTP + Water + proton → dUTP + Ammonium  (cytosol)
   Genes: 518636.5.peg.3373

23. adenylate kinase (dUTP)
   AMP + dUTP ⇌ ADP + dUDP  (cytosol)
   Genes: 518636.5.peg.808

24. Nucleoside-Diphosphate Kinase (ATP:dUDP), EC 2.7.4.6
   ATP + dUDP ⇌ ADP + dUTP  (cytosol)

25. ATP:dUMP Phosphotransferase
   ATP + dUMP ⇌ ADP + dUDP  (cytosol)
   Genes: 518636.5.peg.2854

26. UTPcytidine 5-phosphotransferase
   Cytidine + UTP → CMP + proton + UDP  (cytosol)
   Genes: 518636.5.peg.4140 or 518636.5.peg.5497

27. Nucleoside-Diphosphate Kinase (ATP:UDP), EC 2.7.4.6
   ATP + UDP ⇌ ADP + UTP  (cytosol)

28. ribonucleoside-triphosphate reductase (UTP), EC 1.17.4.2
   Reduced thioredoxin + UTP → dUTP + Water + Oxidized thioredoxin  (cytosol)
   Genes: 518636.5.peg.1417 or 518636.5.peg.1426 or (518636.5.peg.4593 and 518636.5.peg.4594)

29. Uridine triphosphate:AMP phosphotransferase
   AMP + UTP ⇌ ADP + UDP  (cytosol)
   Genes: 518636.5.peg.808

30. Ribonucleoside-Diphosphate Reductase (CDP), EC 1.17.4.1
   CDP + Reduced thioredoxin → dCDP + Water + Oxidized thioredoxin  (cytosol)
   Genes: 518636.5.peg.689 and 518636.5.peg.690

31. Deoxyguanylate Kinase (dGMP:ATP), EC 2.7.4.12, 2.7.4.13, 2.7.4.8
   ATP + dGMP ⇌ ADP + dGDP  (cytosol)
   Genes: 518636.5.peg.1058 or 518636.5.peg.3771

32. adenylate kinase (dGTP)
   AMP + dGTP ⇌ ADP + dGDP  (cytosol)
   Genes: 518636.5.peg.808

33. Nucleoside-Diphosphate Kinase (ATP:dGDP), EC 2.7.4.6
   ATP + dGDP ⇌ ADP + dGTP  (cytosol)

34. Nucleoside triphosphate tripolyhydrolase, EC 3.1.5.1
   dGTP + Water → Deoxyguanosine + triphosphate(5-)  (cytosol)
   Genes: 518636.5.peg.4135

35. adenylate kinase (Inorganic triphosphate), EC 2.7.4.3
   AMP + triphosphate(5-) ⇌ ADP + Diphosphate  (cytosol)
   Genes: 518636.5.peg.808

36. Deoxyuridine Kinase (ATP:Deoxyuridine), EC 2.7.1.145, 2.7.1.21
   ATP + Deoxyuridine → ADP + dUMP + proton  (cytosol)
   Genes: 518636.5.peg.1933

37. thymidylate synthase  (Flavin-dependent, NAD)
   dUMP + Flavin adenine dinucleotide reduced + 5,10-Methylenetetrahydrofolate → dTMP + Flavin adenine dinucleotide oxidized + 5,6,7,8-Tetrahydrofolate  (cytosol)

38. DTMP Kinase, EC 2.7.4.12, 2.7.4.13, 2.7.4.9
   ATP + dTMP → ADP + dTDP  (cytosol)

39. adenylate kinase (dTTP)
   AMP + dTTP ⇌ ADP + dTDP  (cytosol)
   Genes: 518636.5.peg.808

40. Nucleoside-Diphosphate Kinase (ATP:dTDP), EC 2.7.4.6
   ATP + dTDP ⇌ ADP + dTTP  (cytosol)

41. Nucleoside triphosphate pyrophosphorylase (dttp), EC 3.6.1.19, 3.6.1.9
   dTTP + Water → dTMP + proton + Diphosphate  (cytosol)

42. Deoxyuridine Phosphorylase, EC 2.4.2.1, 2.4.2.2, 2.4.2.3
   Deoxyuridine + hydrogenphosphate ⇌ 2-Deoxy-D-ribose 1-phosphate + uracil  (cytosol)
   Genes: 518636.5.peg.2180 or 518636.5.peg.5156

43. IMP Dehydrogenase, EC 1.1.1.205
   Water + IMP + Nicotinamide adenine dinucleotide → proton + Nicotinamide adenine dinucleotide - reduced + Xanthosine 5-phosphate  (cytosol)
   Genes: 518636.5.peg.1403 or 518636.5.peg.3705

44. GMP Synthase, EC 6.3.5.2
   ATP + L-glutamine + Water + Xanthosine 5-phosphate → AMP + L-glutamate(1-) + GMP + 2 proton + Diphosphate  (cytosol)
   Genes: 518636.5.peg.3385 or 518636.5.peg.3457

45. Guanylate Kinase (GMP:ATP), EC 2.7.4.8
   ATP + GMP ⇌ ADP + GDP  (cytosol)
   Genes: 518636.5.peg.1058 or 518636.5.peg.3771

46. guanylate kinase (GMPdATP), EC 2.7.4.8
   dATP + GMP ⇌ dADP + GDP  (cytosol)
   Genes: 518636.5.peg.1058 or 518636.5.peg.3771

47. adenylate kinase (dATP)
   AMP + dATP ⇌ ADP + dADP  (cytosol)
   Genes: 518636.5.peg.808

48. Nucleoside-Diphosphate Kinase (ATP:dADP), EC 2.7.4.6
   ATP + dADP ⇌ ADP + dATP  (cytosol)

49. ATP:AMP Phosphotransferase Ec:2.7.4.11
   ATP + dAMP(2-) ⇌ ADP + dADP  (cytosol)
   Genes: 518636.5.peg.808

50. 5-Nucleotidase (GMP), EC 3.1.3.5
   GMP + Water → Guanosine + hydrogenphosphate  (cytosol)
   Genes: 518636.5.peg.141

51. Guanosine ribohydrolase, EC 3.2.2.1, 3.2.2.8
   Guanosine + Water → Guanine + D-ribose  (cytosol)
   Genes: (518636.5.peg.2806 and 518636.5.peg.2807) or 518636.5.peg.3498

52. 5-Nucleotidase (XMP), EC 3.1.3.5
   Water + Xanthosine 5-phosphate → hydrogenphosphate + xanthosine  (cytosol)
   Genes: 518636.5.peg.141

53. Purine-Nucleoside Phosphorylase (Xanthosine), EC 2.4.2.-, 2.4.2.1
   hydrogenphosphate + xanthosine ⇌ alpha-D-Ribose 1-phosphate + Xanthine  (cytosol)
   Genes: 518636.5.peg.2180 or 518636.5.peg.5156

54. Purine-Nucleoside Phosphorylase (Adenosine), EC 2.4.2.1
   Adenosine + hydrogenphosphate ⇌ Adenine + alpha-D-Ribose 1-phosphate  (cytosol)
   Genes: 518636.5.peg.2180 or 518636.5.peg.5156

55. adenine deaminase, EC 3.5.4.2
   Adenine + Water + proton → Hypoxanthine + Ammonium  (cytosol)
   Genes: 518636.5.peg.147 or 518636.5.peg.4005 or 518636.5.peg.4265 or 518636.5.peg.4430 or 518636.5.peg.5225

56. hypoxanthine dehydrogenase, EC 1.17.1.4
   Water + Hypoxanthine + Nicotinamide adenine dinucleotide → proton + Nicotinamide adenine dinucleotide - reduced + Xanthine  (cytosol)
   Genes: (518636.5.peg.2918 and 518636.5.peg.2919 and 518636.5.peg.2920) or (518636.5.peg.3550 and 518636.5.peg.3551 and 518636.5.peg.3552 and 518636.5.peg.3555) or (518636.5.peg.4085 and 518636.5.peg.4086) or 518636.5.peg.4269 or (518636.5.peg.4275 and 518636.5.peg.4276) or (518636.5.peg.451 and 518636.5.peg.452) or 518636.5.peg.4813 or (518636.5.peg.4817 and 518636.5.peg.4818 and 518636.5.peg.4819) or 518636.5.peg.5034

57. Xanthosine hydrolase, EC 3.2.2.1
   Water + xanthosine → D-ribose + Xanthine  (cytosol)
   Genes: (518636.5.peg.2806 and 518636.5.peg.2807) or 518636.5.peg.3498

58. Inosine hydrolase, EC 3.2.2.1, 3.2.2.2, 3.2.2.8
   Water + Inosine → Hypoxanthine + D-ribose  (cytosol)
   Genes: (518636.5.peg.2806 and 518636.5.peg.2807) or 518636.5.peg.3498

59. Nucleoside-Diphosphate Kinase (ATP:GDP), EC 2.7.4.6
   ATP + GDP ⇌ ADP + GTP  (cytosol)

60. 5-Nucleotidase (dAMP), EC 3.1.3.5, 3.1.3.89
   dAMP(2-) + Water → 2-deoxyadenosine + hydrogenphosphate  (cytosol)
   Genes: 518636.5.peg.141

61. 5-Nucleotidase (AMP), EC 3.1.3.5
   AMP + Water → Adenosine + hydrogenphosphate  (cytosol)
   Genes: 518636.5.peg.141

62. 5-Nucleotidase (dGMP), EC 3.1.3.5, 3.1.3.89
   dGMP + Water → Deoxyguanosine + hydrogenphosphate  (cytosol)
   Genes: 518636.5.peg.141

63. Ribonucleoside-Diphosphate Reductase (ADP), EC 1.17.4.1
   ADP + Reduced thioredoxin → dADP + Water + Oxidized thioredoxin  (cytosol)
   Genes: 518636.5.peg.689 and 518636.5.peg.690

64. Ribonucleoside-Diphosphate Reductase (GDP), EC 1.17.4.1
   GDP + Reduced thioredoxin → dGDP + Water + Oxidized thioredoxin  (cytosol)
   Genes: 518636.5.peg.689 and 518636.5.peg.690

65. Ribonucleoside-Diphosphate Reductase (UDP), EC 1.17.4.1
   Reduced thioredoxin + UDP → dUDP + Water + Oxidized thioredoxin  (cytosol)
   Genes: 518636.5.peg.689 and 518636.5.peg.690

66. ribonucleoside-triphosphate reductase (ATP), EC 1.17.4.2
   ATP + Reduced thioredoxin → dATP + Water + Oxidized thioredoxin  (cytosol)
   Genes: 518636.5.peg.1417 or 518636.5.peg.1426 or (518636.5.peg.4593 and 518636.5.peg.4594)

67. ribonucleoside-triphosphate reductase (GTP), EC 1.17.4.2
   GTP + Reduced thioredoxin → dGTP + Water + Oxidized thioredoxin  (cytosol)
   Genes: 518636.5.peg.1417 or 518636.5.peg.1426 or (518636.5.peg.4593 and 518636.5.peg.4594)

68. Thymidine Kinase (ATP:Thymidine), EC 2.7.1.145, 2.7.1.21
   ATP + Thymidine → ADP + dTMP + proton  (cytosol)
   Genes: 518636.5.peg.1933

69. UMP Kinase, EC 2.7.4.14, 2.7.4.22, 2.7.4.4
   ATP + UMP ⇌ ADP + UDP  (cytosol)
   Genes: 518636.5.peg.2854

70. ITPcytidine 5-phosphotransferase
   Cytidine + ITP(3-) → CMP + proton + IDP(3-)  (cytosol)
   Genes: 518636.5.peg.1317 or 518636.5.peg.2536 or 518636.5.peg.4285 or 518636.5.peg.4638 or 518636.5.peg.4877 or 518636.5.peg.731 or 518636.5.peg.866

71. Nucleoside-Diphosphate Kinase (ATP:IDP), EC 2.7.4.6
   ATP + IDP(3-) ⇌ ADP + ITP(3-)  (cytosol)

Genes: 518636.5.peg.4388, 518636.5.peg.147, 518636.5.peg.4005, 518636.5.peg.4265, 518636.5.peg.4430, 518636.5.peg.5225, 518636.5.peg.808, 518636.5.peg.5322, 518636.5.peg.1012, 518636.5.peg.1268, 518636.5.peg.1316, 518636.5.peg.2947, 518636.5.peg.876, 518636.5.peg.5635, 518636.5.peg.1302, 518636.5.peg.4140, 518636.5.peg.5497, 518636.5.peg.1317, 518636.5.peg.2536, 518636.5.peg.4285, 518636.5.peg.4638, 518636.5.peg.4877, 518636.5.peg.731, 518636.5.peg.866, 518636.5.peg.3373, 518636.5.peg.1058, 518636.5.peg.3771, 518636.5.peg.1933, 518636.5.peg.2180, 518636.5.peg.5156, 518636.5.peg.3385, 518636.5.peg.3457, 518636.5.peg.2806, 518636.5.peg.2807, 518636.5.peg.3498, 518636.5.peg.2918, 518636.5.peg.2919, 518636.5.peg.2920, 518636.5.peg.3550, 518636.5.peg.3551, 518636.5.peg.3552, 518636.5.peg.3555, 518636.5.peg.4085, 518636.5.peg.4086, 518636.5.peg.4269, 518636.5.peg.4275, 518636.5.peg.4276, 518636.5.peg.451, 518636.5.peg.452, 518636.5.peg.4813, 518636.5.peg.4817, 518636.5.peg.4818, 518636.5.peg.4819, 518636.5.peg.5034, 518636.5.peg.1403, 518636.5.peg.3705, 518636.5.peg.141, 518636.5.peg.4135, 518636.5.peg.689, 518636.5.peg.690, 518636.5.peg.1417, 518636.5.peg.1426, 518636.5.peg.4593, 518636.5.peg.4594, 518636.5.peg.2854